Cell Envelope Biosynthesis in Paenibacillus senegalensis JC66 type strain JC66
Subsystem of EMBL GEMs Paenibacillus senegalensis JC66 type strain JC66, a genome-scale metabolic model of Paenibacillus senegalensis JC66 type strain JC66. It holds 102 reactions and 57 genes.
The model file names no subsystems; reactions are grouped by the subsystem or pathway that their identifiers have in BiGG, VMH, KEGG or MetaCyc, so a group may be only a fragment of its pathway.

reaction | equation | compartment | EC | gene rule | PMID
3-oxoacyl-[acyl-carrier-protein] reductase (n-C4:0) | Acetoacetyl-ACP + H+ + NADPH <-> (3R)-3-Hydroxyacyl-[acyl-carrier protein] + NADP+ | cytosol | 1.1.1.100 | WP_010268988.1 or WP_010269025.1 or WP_010271137.1 or WP_010276779.1 or WP_010277446.1 or WP_026021405.1 or WP_081505135.1 | -
3-hydroxyacyl-[acyl-carrier-protein] dehydratase (n-C4:0) | (3R)-3-Hydroxyacyl-[acyl-carrier protein] -> But-2-enoyl-[acyl-carrier protein] + H2O | cytosol | 4.2.1.58 | - | -
Enoyl-[acyl-carrier-protein] reductase (NADPH) (n-C4:0) | But-2-enoyl-[acyl-carrier protein] + H+ + NADPH -> Butyryl-ACP (n-C4:0ACP) + NADP+ | cytosol | 2.3.1.86 | - | -
3-oxoacyl-[acyl-carrier-protein] synthase (n-C6:0) | Butyryl-ACP (n-C4:0ACP) + H+ + Malonyl-[acyl-carrier protein] -> 3-Oxohexanoyl-[acyl-carrier protein] + Acyl carrier protein + CO2 | cytosol | 2.3.1.86 | WP_010269672.1 or WP_010269686.1 or WP_010277454.1 | -
3-oxoacyl-[acyl-carrier-protein] reductase (n-C6:0) | 3-Oxohexanoyl-[acyl-carrier protein] + H+ + NADPH <-> (R)-3-Hydroxyhexanoyl-[acyl-carrier protein] + NADP+ | cytosol | 2.3.1.86 | WP_010268988.1 or WP_010269025.1 or WP_010271137.1 or WP_010276779.1 or WP_010277446.1 or WP_026021405.1 or WP_081505135.1 | -
3-hydroxyacyl-[acyl-carrier-protein] dehydratase (n-C6:0) | (R)-3-Hydroxyhexanoyl-[acyl-carrier protein] -> H2O + Trans-Hex-2-enoyl-[acyl-carrier protein] | cytosol | 4.2.1.59 | - | -
Enoyl-[acyl-carrier-protein] reductase (NADH) (n-C6:0) | H+ + NADH + Trans-Hex-2-enoyl-[acyl-carrier protein] -> Hexanoyl-ACP (n-C6:0ACP) + NAD+ | cytosol | 2.3.1.- | - | -
3-oxoacyl-[acyl-carrier-protein] synthase (n-C8:0) | H+ + Hexanoyl-ACP (n-C6:0ACP) + Malonyl-[acyl-carrier protein] -> 3-Oxooctanoyl-[acyl-carrier protein] + Acyl carrier protein + CO2 | cytosol | 2.3.1.86 | WP_010269672.1 or WP_010269686.1 or WP_010277454.1 | -
3-oxoacyl-[acyl-carrier-protein] reductase (n-C8:0) | 3-Oxooctanoyl-[acyl-carrier protein] + H+ + NADPH <-> (R)-3-Hydroxyoctanoyl-[acyl-carrier protein] + NADP+ | cytosol | 2.3.1.86 | WP_010268988.1 or WP_010269025.1 or WP_010271137.1 or WP_010276779.1 or WP_010277446.1 or WP_026021405.1 or WP_081505135.1 | -
3-hydroxyacyl-[acyl-carrier-protein] dehydratase (n-C8:0) | (R)-3-Hydroxyoctanoyl-[acyl-carrier protein] -> H2O + Trans-Oct-2-enoyl-[acyl-carrier protein] | cytosol | 4.2.1.59 | - | -
Enoyl-[acyl-carrier-protein] reductase (NADPH) (n-C8:0) | H+ + NADPH + Trans-Oct-2-enoyl-[acyl-carrier protein] -> NADP+ + Octanoyl-ACP (n-C8:0ACP) | cytosol | 2.3.1.86 | - | -
3-oxoacyl-[acyl-carrier-protein] synthase (n-C10:0) | H+ + Malonyl-[acyl-carrier protein] + Octanoyl-ACP (n-C8:0ACP) -> 3-Oxodecanoyl-[acyl-carrier protein] + Acyl carrier protein + CO2 | cytosol | 2.3.1.86 | WP_010269672.1 or WP_010269686.1 or WP_010277454.1 | -
3-oxoacyl-[acyl-carrier-protein] reductase (n-C10:0) | 3-Oxodecanoyl-[acyl-carrier protein] + H+ + NADPH <-> (R)-3-Hydroxydecanoyl-[acyl-carrier protein] + NADP+ | cytosol | 2.3.1.86 | WP_010268988.1 or WP_010269025.1 or WP_010271137.1 or WP_010276779.1 or WP_010277446.1 or WP_026021405.1 or WP_081505135.1 | -
3-hydroxyacyl-[acyl-carrier-protein] dehydratase (n-C10:0) | (R)-3-Hydroxydecanoyl-[acyl-carrier protein] -> H2O + Trans-Dec-2-enoyl-[acyl-carrier protein] | cytosol | 4.2.1.59 | - | -
Trans-2-decenoyl-ACP isomerase | Trans-Dec-2-enoyl-[acyl-carrier protein] <-> Cis-dec-3-enoyl-[acyl-carrier protein] (n-C10:1) | cytosol | - | - | -
3-oxoacyl-[acyl-carrier-protein] synthase (n-C12:1) | Cis-dec-3-enoyl-[acyl-carrier protein] (n-C10:1) + H+ + Malonyl-[acyl-carrier protein] -> 3-oxo-cis-dodec-5-enoyl-[acyl-carrier protein] + Acyl carrier protein + CO2 | cytosol | 2.3.1.41 | WP_010269672.1 or WP_010269686.1 or WP_010277454.1 | -
3-oxoacyl-[acyl-carrier-protein] reductase (n-C12:1) | 3-oxo-cis-dodec-5-enoyl-[acyl-carrier protein] + H+ + NADPH -> (R)-3-hydroxy-cis-dodec-5-enoyl-[acyl-carrier protein] + NADP+ | cytosol | 1.1.1.100 | WP_010268988.1 or WP_010269025.1 or WP_010271137.1 or WP_010276779.1 or WP_010277446.1 or WP_026021405.1 or WP_081505135.1 | -
3-hydroxyacyl-[acyl-carrier-protein] dehydratase (n-C12:1) | (R)-3-hydroxy-cis-dodec-5-enoyl-[acyl-carrier protein] -> H2O + Trans-3-cis-5-dodecenoyl-[acyl-carrier protein] | cytosol | 4.2.1.61 | - | -
Enoyl-[acyl-carrier-protein] reductase (NADPH) (n-C12:1) | H+ + NADPH + Trans-3-cis-5-dodecenoyl-[acyl-carrier protein] -> Cis-dodec-5-enoyl-[acyl-carrier protein] (n-C12:1) + NADP+ | cytosol | 1.3.1.10 | - | -
3-oxoacyl-[acyl-carrier-protein] synthase (n-C14:1) | Cis-dodec-5-enoyl-[acyl-carrier protein] (n-C12:1) + H+ + Malonyl-[acyl-carrier protein] -> 3-oxo-cis-myristol-7-eoyl-[acyl-carrier protein] + Acyl carrier protein + CO2 | cytosol | 2.3.1.41 | WP_010269672.1 or WP_010269686.1 or WP_010277454.1 | -
3-oxoacyl-[acyl-carrier-protein] reductase (n-C14:1) | 3-oxo-cis-myristol-7-eoyl-[acyl-carrier protein] + H+ + NADPH -> (R)-3-hydroxy-cis-myristol-7-eoyl-[acyl-carrier protein] + NADP+ | cytosol | 1.1.1.100 | WP_010268988.1 or WP_010269025.1 or WP_010271137.1 or WP_010276779.1 or WP_010277446.1 or WP_026021405.1 or WP_081505135.1 | -
3-hydroxyacyl-[acyl-carrier-protein] dehydratase (n-C14:1) | (R)-3-hydroxy-cis-myristol-7-eoyl-[acyl-carrier protein] -> H2O + Trans-3-cis-7-myristoleoyl-[acyl-carrier protein] | cytosol | 4.2.1.61 | - | -
Enoyl-[acyl-carrier-protein] reductase (NADH) (n-C14:1) | H+ + NADH + Trans-3-cis-7-myristoleoyl-[acyl-carrier protein] -> NAD+ + Cis-tetradec-7-enoyl-[acyl-carrier protein] (n-C14:1) | cytosol | 1.3.1.9 | - | -
3-oxoacyl-[acyl-carrier-protein] synthase (n-C16:1) | H+ + Malonyl-[acyl-carrier protein] + Cis-tetradec-7-enoyl-[acyl-carrier protein] (n-C14:1) -> 3-oxo-cis-palm-9-eoyl-[acyl-carrier protein] + Acyl carrier protein + CO2 | cytosol | 2.3.1.41 | WP_010269672.1 or WP_010269686.1 or WP_010277454.1 | -
3-oxoacyl-[acyl-carrier-protein] reductase (n-C16:1) | 3-oxo-cis-palm-9-eoyl-[acyl-carrier protein] + H+ + NADPH -> (R)-3-hydroxy-cis-palm-9-eoyl-[acyl-carrier protein] + NADP+ | cytosol | 1.1.1.100 | WP_010268988.1 or WP_010269025.1 or WP_010271137.1 or WP_010276779.1 or WP_010277446.1 or WP_026021405.1 or WP_081505135.1 | -
3-hydroxyacyl-[acyl-carrier-protein] dehydratase (n-C16:1) | (R)-3-hydroxy-cis-palm-9-eoyl-[acyl-carrier protein] -> H2O + Trans-3-cis-9-palmitoleoyl-[acyl-carrier protein] | cytosol | 4.2.1.61 | - | -
Enoyl-[acyl-carrier-protein] reductase (NADPH) (n-C16:1) | H+ + NADPH + Trans-3-cis-9-palmitoleoyl-[acyl-carrier protein] -> Cis-hexadec-9-enoyl-[acyl-carrier protein] (n-C16:1) + NADP+ | cytosol | 1.3.1.10 | - | -
3-oxoacyl-[acyl-carrier-protein] synthase (n-C18:1) | H+ + Cis-hexadec-9-enoyl-[acyl-carrier protein] (n-C16:1) + Malonyl-[acyl-carrier protein] -> 3-oxo-cis-vacc-11-enoyl-[acyl-carrier protein] + Acyl carrier protein + CO2 | cytosol | 2.3.1.179 | WP_010269672.1 or WP_010269686.1 or WP_010277454.1 | -
3-oxoacyl-[acyl-carrier-protein] reductase (n-C18:1) | 3-oxo-cis-vacc-11-enoyl-[acyl-carrier protein] + H+ + NADPH -> (R)-3-hydroxy-cis-vacc-11-enoyl-[acyl-carrier protein] + NADP+ | cytosol | 1.1.1.100 | WP_010268988.1 or WP_010269025.1 or WP_010271137.1 or WP_010276779.1 or WP_010277446.1 or WP_026021405.1 or WP_081505135.1 | -
3-hydroxyacyl-[acyl-carrier-protein] dehydratase (n-C18:1) | (R)-3-hydroxy-cis-vacc-11-enoyl-[acyl-carrier protein] -> H2O + Trans-3-cis-11-vacceoyl-[acyl-carrier protein] | cytosol | 4.2.1.61 | - | -
Enoyl-[acyl-carrier-protein] reductase (NADH) (n-C18:1) | H+ + NADH + Trans-3-cis-11-vacceoyl-[acyl-carrier protein] -> NAD+ + Cis-octadec-11-enoyl-[acyl-carrier protein] (n-C18:1) | cytosol | 1.3.1.9 | - | -
Acyl-[acyl-carrier-protein] synthetase (n-C14:0) | Acyl carrier protein + ATP + Tetradecanoate (n-C14:0) -> AMP + Myristoyl-ACP (n-C14:0ACP) + Diphosphate | cytosol | 6.2.1.20 | - | -
3-oxoacyl-[acyl-carrier-protein] synthase (n-C16:0) | H+ + Malonyl-[acyl-carrier protein] + Myristoyl-ACP (n-C14:0ACP) -> 3-Oxohexadecanoyl-[acyl-carrier protein] + Acyl carrier protein + CO2 | cytosol | 2.3.1.86 | WP_010269672.1 or WP_010269686.1 or WP_010277454.1 | -
3-oxoacyl-[acyl-carrier-protein] reductase (n-C16:0) | 3-Oxohexadecanoyl-[acyl-carrier protein] + H+ + NADPH <-> R-3-hydroxypalmitoyl-[acyl-carrier protein] + NADP+ | cytosol | 2.3.1.86 | WP_010268988.1 or WP_010269025.1 or WP_010271137.1 or WP_010276779.1 or WP_010277446.1 or WP_026021405.1 or WP_081505135.1 | -
3-hydroxyacyl-[acyl-carrier-protein] dehydratase (n-C16:0) | R-3-hydroxypalmitoyl-[acyl-carrier protein] -> H2O + Trans-Hexadec-2-enoyl-[acyl-carrier protein] | cytosol | 4.2.1.59 | - | -
Enoyl-[acyl-carrier-protein] reductase (NADPH) (n-C16:0) | H+ + NADPH + Trans-Hexadec-2-enoyl-[acyl-carrier protein] -> NADP+ + Palmitoyl-ACP (n-C16:0ACP) | cytosol | 1.3.1.10 | - | -
3-oxoacyl-[acyl-carrier-protein] synthase (n-C18:0) | H+ + Malonyl-[acyl-carrier protein] + Palmitoyl-ACP (n-C16:0ACP) -> 3-Oxooctadecanoyl-[acyl-carrier protein] + Acyl carrier protein + CO2 | cytosol | 2.3.1.41 | WP_010269672.1 or WP_010269686.1 or WP_010277454.1 | -
3-oxoacyl-[acyl-carrier-protein] reductase (n-C18:0) | 3-Oxooctadecanoyl-[acyl-carrier protein] + H+ + NADPH <-> (R)-3-Hydroxyoctadecanoyl-[acyl-carrier protein] + NADP+ | cytosol | 1.1.1.100 | WP_010268988.1 or WP_010269025.1 or WP_010271137.1 or WP_010276779.1 or WP_010277446.1 or WP_026021405.1 or WP_081505135.1 | -
3-hydroxyacyl-[acyl-carrier-protein] dehydratase (n-C18:0) | (R)-3-Hydroxyoctadecanoyl-[acyl-carrier protein] -> H2O + Trans-octadec-2-enoyl-[acyl-carrier protein] | cytosol | 4.2.1.61 | - | -
Enoyl-[acyl-carrier-protein] reductase (NADH) (n-C18:0) | H+ + NADH + Trans-octadec-2-enoyl-[acyl-carrier protein] -> NAD+ + Octadecanoyl-ACP (n-C18:0ACP) | cytosol | 1.3.1.9 | - | -
Acyl-[acyl-carrier-protein] synthetase  (n-C16:0) | Acyl carrier protein + ATP + Hexadecanoate (n-C16:0) -> AMP + Palmitoyl-ACP (n-C16:0ACP) + Diphosphate | cytosol | 6.2.1.20 | - | -
Acyl-[acyl-carrier-protein] synthetase  (n-C16:1) | Acyl carrier protein + ATP + Hexadecenoate (n-C16:1) -> AMP + Cis-hexadec-9-enoyl-[acyl-carrier protein] (n-C16:1) + Diphosphate | cytosol | - | - | -
Acyl-[acyl-carrier-protein] synthetase  (n-C18:1) | Acyl carrier protein + ATP + Octadecenoate (n-C18:1) -> AMP + Cis-octadec-11-enoyl-[acyl-carrier protein] (n-C18:1) + Diphosphate | cytosol | - | - | -
Acyl-[acyl-carrier-protein] synthetase  (n-C18:0) | Acyl carrier protein + ATP + Octadecanoate (n-C18:0) -> AMP + Octadecanoyl-ACP (n-C18:0ACP) + Diphosphate | cytosol | 6.2.1.20 | - | -
Acyl-[acyl-carrier-protein] synthetase  (n-C12:0) | Acyl carrier protein + ATP + Dodecanoate (n-C12:0) -> AMP + Dodecanoyl-ACP (n-C12:0ACP) + Diphosphate | cytosol | 6.2.1. | - | -
3-oxoacyl-[acyl-carrier-protein] synthase (n-C14:0) | Dodecanoyl-ACP (n-C12:0ACP) + H+ + Malonyl-[acyl-carrier protein] -> 3-Oxotetradecanoyl-[acyl-carrier protein] + Acyl carrier protein + CO2 | cytosol | 2.3.1.86 | WP_010269672.1 or WP_010269686.1 or WP_010277454.1 | -
3-oxoacyl-[acyl-carrier-protein] reductase (n-C14:0) | 3-Oxotetradecanoyl-[acyl-carrier protein] + H+ + NADPH <-> (R)-3-Hydroxytetradecanoyl-[acyl-carrier protein] + NADP+ | cytosol | 2.3.1.86 | WP_010268988.1 or WP_010269025.1 or WP_010271137.1 or WP_010276779.1 or WP_010277446.1 or WP_026021405.1 or WP_081505135.1 | -
3-hydroxyacyl-[acyl-carrier-protein] dehydratase (n-C14:0) | (R)-3-Hydroxytetradecanoyl-[acyl-carrier protein] -> H2O + Trans-Tetradec-2-enoyl-[acyl-carrier protein] | cytosol | 4.2.1.59 | - | -
Enoyl-[acyl-carrier-protein] reductase (NADPH) (n-C14:0) | H+ + NADPH + Trans-Tetradec-2-enoyl-[acyl-carrier protein] -> Myristoyl-ACP (n-C14:0ACP) + NADP+ | cytosol | 2.3.1.86 | - | -
3-oxoacyl-[acyl-carrier-protein] synthase (n-C12:0) | Decanoyl-ACP (n-C10:0ACP) + H+ + Malonyl-[acyl-carrier protein] -> 3-Oxododecanoyl-[acyl-carrier protein] + Acyl carrier protein + CO2 | cytosol | 2.3.1.86 | WP_010269672.1 or WP_010269686.1 or WP_010277454.1 | -
3-oxoacyl-[acyl-carrier-protein] reductase (n-C12:0) | 3-Oxododecanoyl-[acyl-carrier protein] + H+ + NADPH <-> (R)-3-Hydroxydodecanoyl-[acyl-carrier protein] + NADP+ | cytosol | 2.3.1.86 | WP_010268988.1 or WP_010269025.1 or WP_010271137.1 or WP_010276779.1 or WP_010277446.1 or WP_026021405.1 or WP_081505135.1 | -
3-hydroxyacyl-[acyl-carrier-protein] dehydratase (n-C12:0) | (R)-3-Hydroxydodecanoyl-[acyl-carrier protein] -> H2O + Trans-Dodec-2-enoyl-[acyl-carrier protein] | cytosol | 4.2.1.59 | - | -
Enoyl-[acyl-carrier-protein] reductase (NADH) (n-C12:0) | H+ + NADH + Trans-Dodec-2-enoyl-[acyl-carrier protein] -> Dodecanoyl-ACP (n-C12:0ACP) + NAD+ | cytosol | 2.3.1.- | - | -
D-alanine-D-alanine ligase (reversible) | 2 D-Alanine + ATP <-> ADP + D-Alanyl-D-alanine + H+ + Phosphate | cytosol | 6.3.2.4 | WP_010269077.1 or WP_010272711.1 | -
UDP-N-acetylmuramoyl-L-alanyl-D-glutamyl-meso-2,6-diaminopimeloyl-D-alanyl-D-alanine synthetase | D-Alanyl-D-alanine + ATP + UDP-N-acetylmuramoyl-L-alanyl-D-gamma-glutamyl-meso-2,6-diaminopimelate -> ADP + H+ + Phosphate + UDP-N-acetylmuramoyl-L-alanyl-D-glutamyl-meso-2,6-diaminopimeloyl-D-alanyl-D-alanine | cytosol | 6.3.2.10 | WP_010270133.1 | -
Phospho-N-acetylmuramoyl-pentapeptide-transferase (meso-2,6-diaminopimelate) | Undecaprenyl phosphate + UDP-N-acetylmuramoyl-L-alanyl-D-glutamyl-meso-2,6-diaminopimeloyl-D-alanyl-D-alanine -> Undecaprenyl-diphospho-N-acetylmuramoyl-L-alanyl-D-glutamyl-meso-2,6-diaminopimeloyl-D-alanyl-D-alanine + UMP | cytosol | 2.7.8.13 | WP_026021190.1 | -
UDP-N-acetylglucosamine-N-acetylmuramyl-(pentapeptide)pyrophosphoryl-undecaprenol N-acetylglucosamine transferase | UDP-N-acetyl-D-glucosamine + Undecaprenyl-diphospho-N-acetylmuramoyl-L-alanyl-D-glutamyl-meso-2,6-diaminopimeloyl-D-alanyl-D-alanine -> H+ + Undecaprenyl-diphospho-N-acetylmuramoyl-(N-acetylglucosamine)-L-ala-D-glu-meso-2,6-diaminopimeloyl-D-ala-D-ala + UDP | cytosol | 2.4.1.227 | WP_010272773.1 or WP_026021526.1 | -
Fatty-acid-CoA thioesterase (tetradecanoate) | H2O + Tetradecanoyl-CoA (n-C14:0CoA) -> CoA + H+ + Tetradecanoate (n-C14:0) | cytosol | 3.1.2.2 | WP_010269992.1 | -
Fatty-acid-CoA thioesterase (hexadecanoate) | H2O + Palmitoyl-CoA (n-C16:0CoA) -> CoA + H+ + Hexadecanoate (n-C16:0) | cytosol | 3.1.2.22 | WP_010269992.1 | -
Fatty-acid-CoA ligase (tetradecenoate transport via vectoral Co-A coupling) | ATP [cytosol] + CoA [cytosol] + H+ [periplasm] + Tetradecenoate (n-C14:1) [periplasm] -> AMP [cytosol] + H+ [cytosol] + Diphosphate [cytosol] + Tetradecenoyl-CoA (n-C14:1CoA) [cytosol] | several | - | - | -
Fatty-acid-CoA ligase (hexadecenoate transport via vectoral Co-A coupling) | ATP [cytosol] + CoA [cytosol] + H+ [periplasm] + Hexadecenoate (n-C16:1) [periplasm] -> AMP [cytosol] + H+ [cytosol] + Hexadecenoyl-CoA (n-C16:1CoA) [cytosol] + Diphosphate [cytosol] | several | - | - | -
Fatty-acid-CoA thioesterase (hexadecenoate) | H2O + Hexadecenoyl-CoA (n-C16:1CoA) -> CoA + H+ + Hexadecenoate (n-C16:1) | cytosol | - | WP_010269992.1 | -
Glucosamine-1-phosphate N-acetyltransferase | Acetyl-CoA + D-Glucosamine 1-phosphate -> N-Acetyl-D-glucosamine 1-phosphate + CoA + H+ | cytosol | 2.3.1.157 | WP_010279398.1 | -
UDP-N-acetylglucosamine diphosphorylase | N-Acetyl-D-glucosamine 1-phosphate + H+ + UTP -> Diphosphate + UDP-N-acetyl-D-glucosamine | cytosol | 2.7.7.23 | WP_010274155.1 or WP_010279398.1 | -
UDP-N-acetylglucosamine 1-carboxyvinyltransferase | Phosphoenolpyruvate + UDP-N-acetyl-D-glucosamine -> Phosphate + UDP-N-acetyl-3-O-(1-carboxyvinyl)-D-glucosamine | cytosol | 2.5.1.7 | WP_010270034.1 or WP_010270120.1 or WP_010273557.1 or WP_010278515.1 or WP_010278974.1 | -
UDP-N-acetylenolpyruvoylglucosamine reductase | H+ + NADPH + UDP-N-acetyl-3-O-(1-carboxyvinyl)-D-glucosamine -> NADP+ + UDP-N-acetylmuramate | cytosol | 1.3.1.98 | WP_010270036.1 or WP_010270124.1 | -
UDP-N-acetylmuramoyl-L-alanine synthetase | L-Alanine + ATP + UDP-N-acetylmuramate -> ADP + H+ + Phosphate + UDP-N-acetylmuramoyl-L-alanine | cytosol | 6.3.2.8 | WP_010276188.1 | -
UDP-N-acetylmuramoyl-L-alanyl-D-glutamate synthetase | ATP + D-Glutamate + UDP-N-acetylmuramoyl-L-alanine -> ADP + H+ + Phosphate + UDP-N-acetylmuramoyl-L-alanyl-D-glutamate | cytosol | 6.3.2.9 | WP_026021189.1 | -
UDP-N-acetylmuramoyl-L-alanyl-D-glutamyl-meso-2,6-diaminopimelate synthetase | Meso-2,6-Diaminoheptanedioate + ATP + UDP-N-acetylmuramoyl-L-alanyl-D-glutamate -> ADP + H+ + Phosphate + UDP-N-acetylmuramoyl-L-alanyl-D-gamma-glutamyl-meso-2,6-diaminopimelate | cytosol | 6.3.2.13 | WP_010270136.1 | -
Alpha-D-glucose cytidylyltransferase | CTP + D-Glucose 1-phosphate + H+ <-> Diphosphate + CDP-glucose | cytosol | 2.7.7.33 | - | -
CDP glucose 4 6 dehydratase | CDP-glucose -> H2O + CDP-4-dehydro-6-deoxy-D-glucose | cytosol | 4.2.1.45 | - | -
CDP 4 dehydro 6 deoxyglucose reductase | H+ + NADH + CDP-4-dehydro-6-deoxy-D-glucose -> H2O + NAD+ + CDP-4-dehydro-3-6-dideoxy-D-glucose | cytosol | - | - | -
CDP abequose synthase | H+ + NADH + CDP-4-dehydro-3-6-dideoxy-D-glucose -> NAD+ + CDP-abequose | cytosol | - | - | -
Abequosyl transferase | CDP-abequose + Undecaprenyl diphosphate galactose-rhamnose-mannose -> CDP + H+ + Undecaprenyl diphosphate galactose-rhamnose-mannose-abequose | cytosol | - | - | -
O-antigen Acetyl-Transferase | Acetyl-CoA + Undecaprenyl diphosphate galactose-rhamnose-mannose-abequose -> CoA + Undecaprenyl diphosphate galactose-rhamnose-mannose-abequose-acetyl | cytosol | - | - | -
Glucose-1-phosphate thymidylyltransferase | DTTP + D-Glucose 1-phosphate + H+ -> DTDPglucose + Diphosphate | cytosol | 2.7.7.24 | WP_010276814.1 or WP_010276860.1 or WP_010276897.1 | -
DTDPglucose 4,6-dehydratase | DTDPglucose -> DTDP-4-dehydro-6-deoxy-D-glucose + H2O | cytosol | 4.2.1.46 | WP_010268245.1 or WP_010276857.1 or WP_010276894.1 | -
DTDP-4-dehydrorhamnose 3,5-epimerase | DTDP-4-dehydro-6-deoxy-D-glucose -> DTDP-4-dehydro-6-deoxy-L-mannose | cytosol | 5.1.3.13 | WP_010268185.1 or WP_010276859.1 | -
DTDP-4-dehydrorhamnose reductase | DTDP-4-dehydro-6-deoxy-L-mannose + H+ + NADPH -> DTDP-L-rhamnose + NADP+ | cytosol | 1.1.1.133 | WP_010276855.1 | -
Rhamnosyl transferase | DTDP-L-rhamnose + Undecaprenyl diphosphate galactose -> DTDP + H+ + Undecaprenyl diphosphate galactose-rhamnose | cytosol | - | - | -
Mannosyl transferase | GDP-D-mannose + Undecaprenyl diphosphate galactose-rhamnose -> GDP + H+ + Undecaprenyl diphosphate galactose-rhamnose-mannose | cytosol | - | - | -
UTP-glucose-1-phosphate uridylyltransferase (irreversible) | D-Glucose 1-phosphate + H+ + UTP -> Diphosphate + UDPglucose | cytosol | 2.7.7.9 | WP_010269847.1 or WP_010272279.1 or WP_010276842.1 or WP_042121400.1 | -
UDPglucose 6-dehydrogenase | H2O + 2 NAD+ + UDPglucose -> 3 H+ + 2 NADH + UDP-D-glucuronate | cytosol | 1.1.1.22 | WP_010270018.1 or WP_010271030.1 or WP_042122417.1 | -
Glutamine-fructose-6-phosphate transaminase | D-Fructose 6-phosphate + L-Glutamine -> D-Glucosamine 6-phosphate + L-Glutamate | cytosol | 2.6.1.16 | WP_010277207.1 | -
Phosphoglucosamine mutase | D-Glucosamine 1-phosphate <-> D-Glucosamine 6-phosphate | cytosol | 5.4.2.10 | WP_010277208.1 | -
Glutamate racemase | D-Glutamate <-> L-Glutamate | cytosol | 5.1.1.3 | WP_010275032.1 | -
Murein D,D-carboxypeptidase (murein5p3p) (periplasm) | H2O + Two linked disacharide pentapeptide and tripeptide murein units (uncrosslinked, middle of chain) -> D-Alanine + Two linked disacharide tetrapeptide and tripeptide murein units (uncrosslinked, middle of chain) | extracellular space | 3.4.16.4 | WP_010273966.1 | -
Myo-inositol 1-phosphatase | H2O + 1D-myo-Inositol 1-phosphate -> Myo-Inositol + Phosphate | cytosol | 3.1.3.25 | WP_010272704.1 or WP_010274602.1 | -
Murein polymerizing transglycosylase | 2 Undecaprenyl-diphospho-N-acetylmuramoyl-(N-acetylglucosamine)-L-ala-D-glu-meso-2,6-diaminopimeloyl-D-ala-D-ala -> 2 H+ + Two linked disacharide pentapeptide murein units (uncrosslinked, middle of chain) + 2 Undecaprenyl diphosphate | extracellular space | - | WP_010273591.1 | -
Murein crosslinking transpeptidase 1A:(A2pm->D-ala) (periplasm) | Two linked disacharide pentapeptide murein units (uncrosslinked, middle of chain) -> D-Alanine + Two disacharide linked murein units, pentapeptide crosslinked tetrapeptide (A2pm->D-ala) (middle of chain) | extracellular space | - | WP_010273591.1 | -
Murein D,D-carboxypeptidase (murein5px4p) (periplasm) | H2O + Two disacharide linked murein units, pentapeptide crosslinked tetrapeptide (A2pm->D-ala) (middle of chain) -> D-Alanine + Two disacharide linked murein units, tetrapeptide corsslinked tetrapeptide (A2pm->D-ala) (middle of chain) | extracellular space | 3.4.16.4 | WP_010273966.1 | -
Murein crosslinking transpeptidase 1B:(A2pm->A2pm) (periplasm) | Two linked disacharide pentapeptide murein units (uncrosslinked, middle of chain) -> D-Alanyl-D-alanine + Two disacharide linked murein units, pentapeptide corsslinked tripeptide (A2pm->A2pm) (middle of chain) | extracellular space | - | WP_010273591.1 | -
Murein D,D-carboxypeptidase (murein5p5p) (periplasm) | H2O + Two linked disacharide pentapeptide murein units (uncrosslinked, middle of chain) -> D-Alanine + Two linked disacharide pentapeptide and tetrapeptide murein units (uncrosslinked, middle of chain) | extracellular space | 3.4.16.4 | WP_010273966.1 | -
Murein D,D-carboxypeptidase (murein5p4p) (periplasm) | H2O + Two linked disacharide pentapeptide and tetrapeptide murein units (uncrosslinked, middle of chain) -> D-Alanine + Two linked disacharide tetrapeptide murein units (uncrosslinked, middle of chain) | extracellular space | 3.4.16.4 | WP_010273966.1 | -
Murein polymerizing transglycosylase 2 (three linked units) | Two linked disacharide pentapeptide murein units (uncrosslinked, middle of chain) + Undecaprenyl-diphospho-N-acetylmuramoyl-(N-acetylglucosamine)-L-ala-D-glu-meso-2,6-diaminopimeloyl-D-ala-D-ala -> H+ + Three linked disacharide pentapeptide murein units (uncrosslinked, middle of chain) + Undecaprenyl diphosphate | extracellular space | - | WP_010273591.1 | -
Murein crosslinking transpeptidase 1A:(A2pm->D-ala) (periplasm) | Three linked disacharide pentapeptide murein units (uncrosslinked, middle of chain) -> 2 D-Alanine + Three disacharide linked murein units (pentapeptide crosslinked tetrapeptide (A2pm->D-ala) tetrapeptide corsslinked tetrapeptide (A2pm->D-ala)) (middle of chain) | extracellular space | - | WP_010273591.1 | -
Murein D,D-carboxypeptidase (murein5px4px4p) (periplasm) | H2O + Three disacharide linked murein units (pentapeptide crosslinked tetrapeptide (A2pm->D-ala) tetrapeptide corsslinked tetrapeptide (A2pm->D-ala)) (middle of chain) -> D-Alanine + Three disacharide linked murein units (tetrapeptide crosslinked tetrapeptide (A2pm->D-ala) & tetrapeptide corsslinked tetrapeptide (A2pm->D-ala)) (middle of chain) | extracellular space | 3.4.16.4 | WP_010273966.1 | -
Undecaprenyl-diphosphatase | H2O + Undecaprenyl diphosphate -> H+ + Phosphate + Undecaprenyl phosphate | cytosol | - | WP_026021421.1 or WP_042121746.1 | -
Undecaprenol-phosphate galactosephosphotransferase | 2 H+ + Undecaprenyl phosphate + UDPgalactose -> UMP + Undecaprenyl diphosphate galactose | cytosol | - | - | -
Undecaprenyl phosphate transport (external to cytoplasm) | Undecaprenyl phosphate [extracellular space] -> Undecaprenyl phosphate [cytosol] | several | - | - | -
GDP-mannose phyrophosphatase | GDP-D-mannose + H2O -> GMP + 2 H+ + D-Mannose 1-phosphate | cytosol | 3.6.1.21 | - | -
Mannose-1-phosphate guanylyltransferase (GDP) | GDP + H+ + D-Mannose 1-phosphate -> GDP-D-mannose + Phosphate | cytosol | 2.7.7.22 | WP_010270021.1 or WP_010271045.1 or WP_010272257.1 | -

Genes: WP_010268988.1, WP_010269025.1, WP_010271137.1, WP_010276779.1, WP_010277446.1, WP_026021405.1, WP_081505135.1, WP_010269672.1, WP_010269686.1, WP_010277454.1, WP_010269077.1, WP_010272711.1, WP_010269992.1, WP_010279398.1, WP_010276814.1, WP_010276860.1, WP_010276897.1, WP_010269847.1, WP_010272279.1, WP_010276842.1, WP_042121400.1, WP_010277207.1, WP_010275032.1, WP_010270021.1, WP_010271045.1, WP_010272257.1, WP_010273591.1, WP_010273966.1, WP_010272704.1, WP_010274602.1, WP_026021190.1, WP_010277208.1, WP_010268185.1, WP_010276859.1, WP_010276855.1, WP_010268245.1, WP_010276857.1, WP_010276894.1, WP_010270136.1, WP_010270034.1, WP_010270120.1, WP_010273557.1, WP_010278515.1, WP_010278974.1, WP_010274155.1, WP_010272773.1, WP_026021526.1, WP_026021189.1, WP_010276188.1, WP_010270036.1, WP_010270124.1, WP_026021421.1, WP_042121746.1, WP_010270018.1, WP_010271030.1, WP_042122417.1, WP_010270133.1